One subsystem of Bacteroides thetaiotaomicron VPI-5482 (ModelSEED/ProjectNotebooks), a genome-scale metabolic model of Bacteroides thetaiotaomicron: 3 reactions and 7 genes.
The model file names no subsystems; reactions are grouped by the subsystem or pathway that their identifiers have in BiGG, VMH, KEGG or MetaCyc, so a group may be only a fragment of its pathway.

reaction | equation | compartment | EC | gene rule | PMID
2-deoxy-D-gluconate 3-dehydrogenase | 2-keto-3-deoxygluconate + NAD ⇌ 2,5-Diketo-3-deoxy-D-gluconate + NADH + H+ | cytosol | - | BT_1015 and BT_3232 | -
Rhamnulokinase | ATP + L-Lyxulose ⇌ xu1p_L + ADP + H+ | cytosol | - | BT_3763 | -
UDPglucoseNAD+ oxidoreductase | 2 NAD + H2O + UDP-glucose ⇌ UDPglucuronate + 2 NADH + 3 H+ | cytosol | - | BT_1341 and BT_0829 and BT_0599 and BT_0379 | -

Subsystem: Pentose and glucuronate interconversions